One subsystem of Subdoligranulum (TobyL98/RP2_gutFBA), a genome-scale metabolic model of Subdoligranulum variabile DSM 15176: 12 reactions and 40 genes.

- H2O + N-acetyl-D-glucosamine 6-phosphate(2-) -> acetate + D-Glucosamine 6-phosphate in the cytosol. N-acetylglucosamine-6-phosphate deacetylase (EC 3.5.1.25), encoded by 411471.5.peg.1467 or 411471.5.peg.1900 or 411471.5.peg.4520 or 411471.5.peg.4957.
- H2O + D-Glucosamine 6-phosphate -> Ammonium + D-Fructose 6-phosphate in the cytosol. glucosamine-6-phosphate deaminase (EC 3.5.99.6), encoded by 411471.5.peg.1466 or 411471.5.peg.1899 or 411471.5.peg.4519 or 411471.5.peg.4956.
- L-glutamine + D-Fructose 6-phosphate -> L-glutamate(1-) + D-Glucosamine 6-phosphate in the cytosol. glutamine-fructose-6-phosphate transaminase (EC 2.6.1.16), encoded by 411471.5.peg.376 or 411471.5.peg.4051.
- H2O + N,N-diacetylchitobiose <-> 2 N-acetyl-D-glucosamine in the cytosol. Hexosaminidase (EC 3.2.1.52), encoded by 411471.5.peg.1056 or 411471.5.peg.4229.
- H+ + UTP + N-Acetyl-D-glucosamine 1-phosphate -> Diphosphate + UDP-N-acetyl-alpha-D-glucosamine(2-) in the cytosol. UDP-N-acetylglucosamine diphosphorylase (EC 2.7.7.23), encoded by 411471.5.peg.1364 or 411471.5.peg.4417.
- UDP-N-acetyl-alpha-D-glucosamine(2-) <-> UDP-N-acetyl-D-mannosamine in the cytosol. UDP-N-acetylglucosamine 2-epimerase (EC 5.1.3.14), encoded by 411471.5.peg.1227 or 411471.5.peg.1552 or 411471.5.peg.2910 or 411471.5.peg.4300 or 411471.5.peg.4605 or 411471.5.peg.5259.
- UDP-N-acetyl-D-mannosamine + Undecaprenyl diphospho N-acetyl-glucosamine <-> H+ + UDP + N-Acetyl-beta-D-mannosaminyl-1,4-N-acetyl-D- glucosaminyldiphosphoundecaprenol in the cytosol. beta-1,4-N-acetylmannosaminyltransferase, encoded by 411471.5.peg.4991 or 411471.5.peg.878.
- H2O + UDP-N-acetyl-alpha-D-glucosamine(2-) <-> H+ + N-acetyl-D-mannosamine + UDP in the cytosol. UDP-N-acetyl-D-glucosamine 2-epimerase (Hydrolysis) (EC 3.2.1.183, 5.1.3.14, 5.1.3.7), encoded by 411471.5.peg.1227 or 411471.5.peg.1552 or 411471.5.peg.2910 or 411471.5.peg.4300 or 411471.5.peg.4605 or 411471.5.peg.5259.
- H2O + Phosphoenolpyruvate + N-acetyl-D-mannosamine -> phosphate + N-acetylneuraminate in the cytosol. N-acetylneuraminate synthase, encoded by 411471.5.peg.1551 or 411471.5.peg.4604.
- UDP-N-acetyl-alpha-D-glucosamine(2-) <-> UDP-N-acetyl-D-galactosamine(2-) in the cytosol. UDP-N-acetylglucosamine 4-epimerase (EC 5.1.3.2, 5.1.3.7), encoded by 411471.5.peg.1840 or 411471.5.peg.2171 or 411471.5.peg.3779 or 411471.5.peg.4824 or 411471.5.peg.5061 or 411471.5.peg.5111 or 411471.5.peg.5694 or 411471.5.peg.651 or 411471.5.peg.82 or 411471.5.peg.937.
- Phosphoenolpyruvate + UDP-N-acetyl-alpha-D-glucosamine(2-) <-> phosphate + UDP-N-acetyl-3-O-(1-carboxyvinyl)-D-glucosamine in the cytosol. UDP-N-acetylglucosamine 1-carboxyvinyltransferase (EC 2.5.1.7), encoded by 411471.5.peg.1167 or 411471.5.peg.401 or 411471.5.peg.4026 or 411471.5.peg.4121.
- UDP-D-galactose(2-) -> UDP-D-galacto-1,4-furanose in the cytosol. UDPgalactopyranose mutase (EC 5.4.99.9), encoded by 411471.5.peg.2674 or 411471.5.peg.3412.

Subsystem: Aminosugar metabolism